Reactions with no subsystem in Limosilactobacillus reuteri
Subsystem of Lreu_LR10 (Lactobacillus_reuteri_MM41A_GEM), a genome-scale metabolic model of Limosilactobacillus reuteri. It holds 108 reactions and 131 genes.

1. Aryl alcohol dehydrogenase
   H+ + NADH + Phenylacetaldehyde <=> NAD+ + Phenylethyl alcohol  (cytosol)
   Genes: DKZ22_12425 or DKZ22_08640

2. Acyl carrier protein synthase
   Apoprotein + CoA => Acyl carrier protein + H+ + Adenosine 3',5'-bisphosphate  (cytosol)
   Genes: ((LLMG_RS08960_missing and DKZ22_06875) or ((DKZ22_05625 and DKZ22_06875) or (lp_1672_missing and DKZ22_06875))) or (DKZ22_06875 or DKZ22_08970)

3. acylphosphatase
   Acetyl phosphate + H2O => Acetate + H+ + Phosphate  (cytosol)
   Genes: DKZ22_03660

4. Adenosylcobinamide-phosphate synthase
   adenosyl-cobyric acid + D-1-Aminopropan-2-ol O-phosphate + ATP => Adenosyl cobinamide phosphate + ADP + H+ + Phosphate  (cytosol)
   Genes: DKZ22_02310

5. Adenine Adenosylcobalamin 5-phosphate synthase
   Adenosine-GDP-cobinamide + adenine ribotide phosphate (7-(5-phospho-α-D-ribosyl)adenine) => Co-alpha-[alpha-(adenin-9-yl)]-Co-beta-adenosylcobamide 5-phosphate + GMP + H+  (cytosol)
   Genes: DKZ22_02425

6. Adenine Adenosylcobalamide phosphate phosphatase
   Co-alpha-[alpha-(adenin-9-yl)]-Co-beta-adenosylcobamide 5-phosphate + H2O => Pseudo Coenzyme B12 (Co-alpha-[alpha-(adenin-7-yl)]-Co-beta-adenosylcobamide) + Phosphate  (cytosol)
   Genes: DKZ22_02430

7. Acetyl diaminopimelate deacetylase
   H2O + H+ + N6 Acetyl LL 2 6 diaminoheptanedioate => LL-2,6-Diaminoheptanedioate + Acetate  (cytosol)
   Genes: DKZ22_01310

8. 2-methylpropanol dehydrogenase
   2-methylpropanal + H+ + NADH <=> 2-methylpropanol + NAD+  (cytosol)
   Genes: DKZ22_02250

9. Arginine deiminase
   L-Arginine + H2O => L-Citrulline + H+ + Ammonia  (cytosol)
   Genes: DKZ22_05930

10. Cyclopropane fatty acid synthase n180
   S-Adenosyl-L-methionine + Cis Octadec 2 enoyl acyl carrier protein => S-Adenosyl-L-homocysteine + Cyclopropanoyl octadecanoyl acyl carrier protein + H+  (cytosol)
   Genes: DKZ22_04805 or lp_1696_missing

11. 1 Acyl glycerol 3 phosphate acyltransferase lactis specific specific
   0.03 Cis Hexadec 2 enoyl acyl carrier protein + 0.005 Cis Tetradec 2 enoyl acyl carrier protein + 0.01 1 Acyl sn glycerol 3 phosphate lactis specific + 0.13 Cyclopropanoyl octadecanoyl acyl carrier protein + 0.295 Hexadecanoyl acyl carrier protein + 0.01 Octadecanoyl acyl carrier protein + 0.44 Cis Octadec 2 enoyl acyl carrier protein + 0.09 Tetradecanoyl acyl carrier protein => Acyl carrier protein + 0.01 Phosphatidic acid Lactis specific  (cytosol)
   Genes: DKZ22_07460

12. CDP Diacylglycerol synthetase Lactis specific
   CTP + H+ + 0.01 Phosphatidic acid Lactis specific <=> 0.01 CDPdiacylglycerol lactis specific + Diphosphate  (cytosol)
   Genes: DKZ22_07115

13. Phosphatidylglycerol synthase lactis specific
   0.01 CDPdiacylglycerol lactis specific + Glycerol 3-phosphate <=> CMP + H+ + 0.01 Phosphatidylglycerophosphate lactis specific  (cytosol)
   Genes: DKZ22_03390

14. Phosphatidylglycerol phosphate phosphatase (LRE specific)
   H2O + Phosphatidylglycerophosphate lactis specific => Phospatidylglycerol Lactis specific + Phosphate  (cytosol)
   Genes: DKZ22_06290

15. Biomass equation LLA specific
   0.0064 capsular polysaccharide linkage unit LRE specific [default] + 0.00074 DNA composition lactis specific [cytosol] + 0.00015 Lipoteichoic acid n16 with 0 38 ala and 062 gal [cytosol] + 0.119 Peptidoglycan [cytosol] + 0.004201 Protein for biomass lactis specific v3 [cytosol] + 0.00329 RNA biosynthesis lactis [cytosol] + 39.4 ATP [cytosol] + 0.000138 Cardiolipin lactis specific [cytosol] + 0.0002 CoA [cytosol] + 9.6e-05 Diglucosyl 1 2 diacylglycerol [cytosol] + 39.4 H2O [cytosol] + 1.3e-05 1 lysyl phosphatidyl glycerol LRE specific [default] + 1.3e-05 Monoglucosyl 1 2 diacylglycerol [cytosol] + 0.002 NAD+ [cytosol] + 6.1e-05 Phospatidylglycerol Lactis specific [cytosol] + 1e-05 5,6,7,8-Tetrahydrofolate [cytosol] + 1e-05 Thiamine diphosphate [cytosol] + 0.0002 Undecaprenyl diphosphate [cytosol] => 39.4 ADP [cytosol] + 39.4 H+ [cytosol] + 39.4 Phosphate [cytosol]

16. Biomass equation LLA specific
   0.0064 capsular polysaccharide linkage unit LRE specific [default] + 0.00074 DNA composition lactis specific [cytosol] + 0.00015 Lipoteichoic acid n16 with 0 38 ala and 062 gal [cytosol] + 0.119 Peptidoglycan [cytosol] + 0.004201 Protein for biomass lactis specific v3 [cytosol] + 0.00329 RNA biosynthesis lactis [cytosol] + 0.000138 Cardiolipin lactis specific [cytosol] + 0.0002 CoA [cytosol] + 9.6e-05 Diglucosyl 1 2 diacylglycerol [cytosol] + H2O [cytosol] + 1.3e-05 1 lysyl phosphatidyl glycerol LRE specific [default] + 1.3e-05 Monoglucosyl 1 2 diacylglycerol [cytosol] + 0.002 NAD+ [cytosol] + 6.1e-05 Phospatidylglycerol Lactis specific [cytosol] + 1e-05 5,6,7,8-Tetrahydrofolate [cytosol] + 1e-05 Thiamine diphosphate [cytosol] + 0.0002 Undecaprenyl diphosphate [cytosol] => Closed in the default model.

17. Cardiolipin Synthase lactis specific
   0.02 Phospatidylglycerol Lactis specific <=> 0.01 Cardiolipin lactis specific + Glycerol  (cytosol)
   Genes: DKZ22_00850 or DKZ22_05030

18. Lipoteichoic acid synthase LPL specific
   0.01 Diglucosyl 1 2 diacylglycerol + 0.16 Phospatidylglycerol Lactis specific => 0.16 1 2 diacylglycerol lactis specific + 0.01 Lipoteichoic acid n16 Lactis specific  (cytosol)

19. 1 2 diacylglycerol 3 glucosyltransferase Lactis specific
   0.01 1 2 diacylglycerol lactis specific + 2 UDPglucose => 0.01 Diglucosyl 1 2 diacylglycerol + 2 H+ + 2 UDP  (cytosol)
   Genes: LLMG_RS12135_missing and DKZ22_08315

20. Diacylglycerol kinase Lactis specific
   0.01 1 2 diacylglycerol lactis specific + ATP => ADP + H+ + 0.01 Phosphatidic acid Lactis specific  (cytosol)
   Genes: DKZ22_05070

21. Phosphatidic acid phosphatase
   H2O + 0.01 Phosphatidic acid Lactis specific => 0.01 1 2 diacylglycerol lactis specific + Phosphate  (cytosol)

22. UDP glucosyltransferase monoacylglycerol
   0.01 1 2 diacylglycerol lactis specific + UDPglucose => H+ + 0.01 Monoglucosyl 1 2 diacylglycerol + UDP  (cytosol)
   Genes: DKZ22_01190

23. UDP glucosyltransferase diacylglycerol
   0.01 Monoglucosyl 1 2 diacylglycerol + UDPglucose => 0.01 Diglucosyl 1 2 diacylglycerol + H+ + UDP  (cytosol)
   Genes: DKZ22_01190

24. D Alanine lipoteichoic acid ligase
   0.01 Lipoteichoic acid n16 Lactis specific + 6 D-Alanine + 6 ATP => 0.01 Lipoteichoic acid n16 with 038 ala substitutions + 6 ADP + 6 Phosphate  (cytosol)
   Genes: (LLMG_RS06170_missing and DKZ22_06885 and DKZ22_06890 and DKZ22_06900) or ((DKZ22_06885 and DKZ22_06890 and lp_2017_missing and DKZ22_06900) or (DKZ22_06885 and DKZ22_06890 and lp_1406_missing and DKZ22_06900))

25. Galactose lipoteichoic acid ligase
   0.01 Lipoteichoic acid n16 with 038 ala substitutions + 9.8 UDPgalactose => 0.01 Lipoteichoic acid n16 with 0 38 ala and 062 gal + 9.8 H+ + 9.8 UDP  (cytosol)

26. Glycerol 3 phosphate acyltransferase Lactis specific
   0.03 Cis Hexadec 2 enoyl acyl carrier protein + 0.005 Cis Tetradec 2 enoyl acyl carrier protein + 0.13 Cyclopropanoyl octadecanoyl acyl carrier protein + Glycerol 3-phosphate + 0.295 Hexadecanoyl acyl carrier protein + 0.01 Octadecanoyl acyl carrier protein + 0.44 Cis Octadec 2 enoyl acyl carrier protein + 0.09 Tetradecanoyl acyl carrier protein => Acyl carrier protein + 0.01 1 Acyl sn glycerol 3 phosphate lactis specific  (cytosol)

27. CPS synthase complex LPL specific
   dTDP 6 deoxy L mannose [default] + 5 H2O [cytosol] + 2 UDPglucose [cytosol] + 2 UDPgalactose [cytosol] <=> capsular polysaccharide linkage unit LRE specific [default] + DTDP [cytosol] + 6 H+ [cytosol] + 3 UDP [cytosol] + UMP [cytosol]
   Genes: (lp_1177_missing and lp_1178_missing and DKZ22_00605 and DKZ22_00575 and lp_1181_missing and lp_1182_missing and lp_1183_missing and lp_1184_missing and lp_1185_missing) or (lp_1197_missing and DKZ22_09330 and DKZ22_08720 and lp_1201_missing and lp_1202_missing and lp_1203_missing and lp_1204_missing and lp_1205_missing and DKZ22_09395) or (lp_1215_missing and lp_1216_missing and lp_1220_missing and lp_1221_missing and lp_1222_missing and lp_1224_missing and lp_1225_missing and lp_1226_missing and lp_1227_missing) or (lp_2099_missing and lp_2100_missing and lp_2101_missing and lp_2102_missing and lp_2103_missing and lp_2104_missing and lp_2106_missing and lp_2107_missing and lp_2108_missing)

28. CPS synthase complex LPL specific
   2 dTDP 6 deoxy L mannose [default] + 4 H2O [cytosol] + UDPglucose [cytosol] + UDPgalactose [cytosol] <=> capsular polysaccharide linkage unit LRE specific [default] + 2 DTDP [cytosol] + 5 H+ [cytosol] + UDP [cytosol] + UMP [cytosol]
   Genes: (lp_1177_missing and lp_1178_missing and DKZ22_00605 and DKZ22_00575 and lp_1181_missing and lp_1182_missing and lp_1183_missing and lp_1184_missing and lp_1185_missing) or (lp_1197_missing and DKZ22_09330 and DKZ22_08720 and lp_1201_missing and lp_1202_missing and lp_1203_missing and lp_1204_missing and lp_1205_missing and DKZ22_09395) or (lp_1215_missing and lp_1216_missing and lp_1220_missing and lp_1221_missing and lp_1222_missing and lp_1224_missing and lp_1225_missing and lp_1226_missing and lp_1227_missing) or (lp_2099_missing and lp_2100_missing and lp_2101_missing and lp_2102_missing and lp_2103_missing and lp_2104_missing and lp_2106_missing and lp_2107_missing and lp_2108_missing)

29. cystathionine gamma/beta-lyase
   H2O + L-Homocysteine => 2-Oxobutanoate + Hydrogen sulfide + Ammonium  (cytosol)
   Genes: DKZ22_02775

30. DCMP deaminase
   DCMP + H2O => DUMP + Ammonia  (cytosol)
   Genes: DKZ22_01455

31. 1 4 dihydroxy 2 naphthoate octaprenyltransferase
   1,4-Dihydroxy-2-naphthoate + NAD+ + All-trans-Octaprenyl diphosphate => 2-Demethylmenaquinone 8 + CO2 + NADH + Diphosphate  (cytosol)
   Genes: DKZ22_10995

32. DNA synthesis LLA specific
   1.37 ATP + 0.32 DATP + 0.18 DCTP + 0.18 DGTP + 0.32 DTTP + 1.37 H2O => 0.01 DNA composition lactis specific + 1.37 ADP + 1.37 H+ + 1.37 Phosphate + Diphosphate  (cytosol)

33. dihydrouracil dehydrogenase (NADP)
   5,6-dihydrouracil + NADP+ <=> H+ + NADPH + Uracil  (cytosol)
   Genes: DKZ22_08245 or DKZ22_08240

34. Fumarate reductase NADH
   Fumarate + H+ + NADH <=> NAD+ + Succinate  (cytosol)
   Genes: DKZ22_06380

35. Aldose 1 epimerase
   D-Galactose <=> Alpha D galactose  (cytosol)
   Genes: lp_1731_missing or DKZ22_06335 or lp_0826_missing

36. Galactokinase
   Alpha D galactose + ATP => ADP + Alpha-D-Galactose 1-phosphate + H+  (cytosol)
   Genes: DKZ22_00765

37. glutamyl tRNA Gln L glutamine amido ligase ADP forming
   ATP + L-Glutamine + L-Glutamyl-tRNA(Glu) + H2O <=> ADP + L-Glutaminyl-tRNA(Gln) + L-Glutamate + H+ + Phosphate  (cytosol)
   Genes: DKZ22_00265 and DKZ22_00270 and DKZ22_00260

38. Protein synthesis LLA for lactis v1
   0.086 L-Alanyl-tRNA(Ala) + 0.041 L-Arginyl-tRNA(Arg) + 0.059 L-Asparaginyl-tRNA(Asn) + 0.031 L-Aspartyl-tRNA(Asp) + 0.306 ATP + 0.034 L-Cysteinyl-tRNA(Cys) + 0.064 L-Glutaminyl-tRNA(Gln) + 0.036 L-Glutamyl-tRNA(Glu) + 0.092 Glycyl-tRNA(Gly) + 2 GTP + 2.306 H2O + 0.015 L-Histidyl-tRNA(His) + 0.061 L-Isoleucyl-tRNA(Ile) + 0.087 L-Leucyl-tRNA(Leu) + 0.072 L-Lysine-tRNA (Lys) + 0.025 L-Methionyl-tRNA (Met) + 0.038 L-Phenylalanyl-tRNA(Phe) + 0.035 L-Prolyl-tRNA(Pro) + 0.051 L-Seryl-tRNA(Ser) + 0.056 L-Threonyl-tRNA(Thr) + 0.017 L-Tryptophanyl-tRNA(Trp) + 0.027 L-Tyrosyl-tRNA(Tyr) + 0.072 L-Valyl-tRNA(Val) => 0.001 Protein for biomass Lactis specific v1 + 0.306 ADP + 2 GDP + 2.306 H+ + 2.306 Phosphate + 0.086 TRNA(Ala) + 0.041 TRNA(Arg) + 0.059 TRNA Asn C10H17O10PR2 + 0.031 TRNA(Asp) + 0.034 TRNA(Cys) + 0.064 TRNA(Gln) + 0.036 TRNA (Glu) + 0.092 TRNA(Gly) + 0.015 TRNA(His) + 0.061 TRNA(Ile) + 0.087 TRNA(Leu) + 0.072 TRNA(Lys) + 0.025 TRNA(Met) + 0.038 TRNA(Phe) + 0.035 TRNA(Pro) + 0.051 TRNA(Ser) + 0.056 TRNA(Thr) + 0.017 TRNA(Trp) + 0.027 TRNA(Tyr) + 0.072 TRNA(Val)  (cytosol) Closed in the default model.

39. Glutamyl tRNAgln synthetase
   ATP + L-Glutamate + TRNA(Gln) => AMP + Glutamine tRNA charged with glutamate + H+ + Diphosphate  (cytosol)
   Genes: DKZ22_03555

40. Glutaminyl tRNA synthetase
   ATP + Glutamine tRNA charged with glutamate + Ammonium => AMP + L-Glutaminyl-tRNA(Gln) + H+ + Diphosphate  (cytosol)
   Genes: DKZ22_00270 and DKZ22_00265 and LLMG_RS00930_missing

41. Protein synthesis LLA for lactis v3
   0.087 L-Alanyl-tRNA(Ala) + 0.042 L-Arginyl-tRNA(Arg) + 0.047 L-Asparaginyl-tRNA(Asn) + 0.047 L-Aspartyl-tRNA(Asp) + 0.306 ATP + 0.049 L-Cysteinyl-tRNA(Cys) + 0.055 L-Glutaminyl-tRNA(Gln) + 0.055 L-Glutamyl-tRNA(Glu) + 0.059 Glycyl-tRNA(Gly) + 2 GTP + 2.307 H2O + 0.018 L-Histidyl-tRNA(His) + 0.058 L-Isoleucyl-tRNA(Ile) + 0.088 L-Leucyl-tRNA(Leu) + 0.056 L-Lysine-tRNA (Lys) + 0.02 L-Methionyl-tRNA (Met) + 0.04 L-Phenylalanyl-tRNA(Phe) + 0.043 L-Prolyl-tRNA(Pro) + 0.059 L-Seryl-tRNA(Ser) + 0.066 L-Threonyl-tRNA(Thr) + 0.008 L-Tryptophanyl-tRNA(Trp) + 0.03 L-Tyrosyl-tRNA(Tyr) + 0.073 L-Valyl-tRNA(Val) => 0.001 Protein for biomass lactis specific v3 + 0.306 ADP + 2 GDP + 2.306 H+ + 2.306 Phosphate + 0.087 TRNA(Ala) + 0.042 TRNA(Arg) + 0.047 TRNA Asn C10H17O10PR2 + 0.047 TRNA(Asp) + 0.049 TRNA(Cys) + 0.055 TRNA(Gln) + 0.055 TRNA (Glu) + 0.059 TRNA(Gly) + 0.018 TRNA(His) + 0.058 TRNA(Ile) + 0.088 TRNA(Leu) + 0.056 TRNA(Lys) + 0.02 TRNA(Met) + 0.04 TRNA(Phe) + 0.043 TRNA(Pro) + 0.059 TRNA(Ser) + 0.066 TRNA(Thr) + 0.008 TRNA(Trp) + 0.03 TRNA(Tyr) + 0.073 TRNA(Val)  (cytosol)

42. 3R 3 Hydroxybutanoyl acyl carrier proteinNADP oxidoreductase
   Acetoacetyl acyl carrier protein + H+ + NADPH => 3R 3 Hydroxybutanoyl acyl carrier protein + NADP+  (cytosol)
   Genes: DKZ22_06235 or DKZ22_08980

43. 3R 3 Hydroxybutanoyl acyl carrier protein hydro lyase
   3R 3 Hydroxybutanoyl acyl carrier protein => But 2 enoyl acyl carrier protein + H2O  (cytosol)
   Genes: ((DKZ22_08955 or LLMG_RS08935_missing) or (lp_1677_missing or DKZ22_08955)) or (DKZ22_08260 or DKZ22_08955 or DKZ22_08995)

44. Malolactic enzyme
   H+ + L-Malate => CO2 + L-Lactate  (cytosol)
   Genes: DKZ22_06370

45. Butyryl acyl carrier proteinmalonyl acyl carrier proteinC acyltransferase decarboxylating
   Butyryl acyl carrier protein + H+ + Malonyl acyl carrier protein => 3 Oxohexanoyl acyl carrier protein + Acyl carrier protein + CO2  (cytosol)
   Genes: DKZ22_08985

46. 3R 3 Hydroxyhexanoyl acyl carrier proteinNADP oxidoreductase
   3 Oxohexanoyl acyl carrier protein + H+ + NADPH => 3 Hydroxyhexanoyl acp + NADP+  (cytosol)
   Genes: DKZ22_06235 or DKZ22_08980

47. 3R 3 Hydroxybutanoyl acyl carrier protein hydro lyase
   3 Hydroxyhexanoyl acp => Trans Hex 2 enoyl acp + H2O  (cytosol)
   Genes: ((DKZ22_08955 or LLMG_RS08935_missing) or (lp_1677_missing or DKZ22_08955)) or (DKZ22_08260 or DKZ22_08955 or DKZ22_08995)

48. Hexanoyl acyl carrier proteinmalonyl CoA C acyltransferase
   Trans Hex 2 enoyl acp + H+ + NADH => Hexanoyl acyl carrier protein + NAD+  (cytosol)
   Genes: DKZ22_09015

49. Hexanoyl acyl carrier proteinmalonyl acyl carrier protein C acyltransferase
   H+ + Hexanoyl acyl carrier protein + Malonyl acyl carrier protein => 3 Oxooctanoyl acyl carrier protein + Acyl carrier protein + CO2  (cytosol)
   Genes: DKZ22_08985

50. 3R 3 Hydroxyoctanoyl acyl carrier proteinNADP oxidoreductase
   3 Oxooctanoyl acyl carrier protein + H+ + NADPH => 3 Hydroxyoctanoyl acyl carrier protein + NADP+  (cytosol)
   Genes: DKZ22_06235 or DKZ22_08980

51. 3R 3 Hydroxybutanoyl acyl carrier protein hydro lyase
   3 Hydroxyoctanoyl acyl carrier protein => Trans Oct 2 enoyl acp + H2O  (cytosol)
   Genes: ((DKZ22_08955 or LLMG_RS08935_missing) or (lp_1677_missing or DKZ22_08955)) or (DKZ22_08260 or DKZ22_08955 or DKZ22_08995)

52. Octanoyl acyl carrier proteinmalonyl CoA C acyltransferase
   Trans Oct 2 enoyl acp + H+ + NADH => NAD+ + Octanoyl acyl carrier protein  (cytosol)
   Genes: DKZ22_09015

53. Octanoyl acyl carrier proteinmalonyl acyl carrier protein C acyltransferase decarboxylating
   H+ + Malonyl acyl carrier protein + Octanoyl acyl carrier protein => 3 Oxodecanoyl acyl carrier protein + Acyl carrier protein + CO2  (cytosol)
   Genes: DKZ22_08985

54. 3R 3 Hydroxydecanoyl acyl carrier proteinNADP oxidoreductase
   3 Oxodecanoyl acyl carrier protein + H+ + NADPH => 3R 3 Hydroxydecanoyl acyl carrier protein + NADP+  (cytosol)
   Genes: DKZ22_06235 or DKZ22_08980

55. 3R 3 Hydroxybutanoyl acyl carrier protein hydro lyase
   3R 3 Hydroxydecanoyl acyl carrier protein => Trans Dec 2 enoyl acyl carrier protein + H2O  (cytosol)
   Genes: ((DKZ22_08955 or LLMG_RS08935_missing) or (lp_1677_missing or DKZ22_08955)) or (DKZ22_08260 or DKZ22_08955 or DKZ22_08995)

56. Decanoyl acyl carrier proteinmalonyl CoA C acyltransferase
   Trans Dec 2 enoyl acyl carrier protein + H+ + NADH => Decanoyl acyl carrier protein + NAD+  (cytosol)
   Genes: DKZ22_09015

57. Decanoyl acyl carrier proteinmalonyl acyl carrier protein C acyltransferase
   Decanoyl acyl carrier protein + H+ + Malonyl acyl carrier protein => 3 Oxododecanoyl acyl carrier protein + Acyl carrier protein + CO2  (cytosol)
   Genes: DKZ22_08985

58. 3R 3 Hydroxydodecanoyl acyl carrier proteinNADP oxidoreductase
   3 Oxododecanoyl acyl carrier protein + H+ + NADPH => 3 Hydroxydodecanoyl acyl carrier protein + NADP+  (cytosol)
   Genes: DKZ22_06235 or DKZ22_08980

59. 3R 3 Hydroxybutanoyl acyl carrier protein hydro lyase
   3 Hydroxydodecanoyl acyl carrier protein => Trans Dodec 2 enoyl acyl carrier protein + H2O  (cytosol)
   Genes: ((DKZ22_08955 or LLMG_RS08935_missing) or (lp_1677_missing or DKZ22_08955)) or (DKZ22_08260 or DKZ22_08955 or DKZ22_08995)

60. Dodecanoyl acyl carrier protein malonyl CoA C acyltransferase
   Trans Dodec 2 enoyl acyl carrier protein + H+ + NADH => Dodecanoyl acyl carrier protein + NAD+  (cytosol)
   Genes: DKZ22_09015

61. Dodecanoyl acyl carrier proteinmalonyl acyl carrier protein C acyltransferase
   Dodecanoyl acyl carrier protein + H+ + Malonyl acyl carrier protein => 3 Oxotetradecanoyl acyl carrier protein + Acyl carrier protein + CO2  (cytosol)
   Genes: DKZ22_08985

62. 3R 3 Hydroxytetradecanoyl acyl carrier proteinNADP oxidoreductase
   3 Oxotetradecanoyl acyl carrier protein + H+ + NADPH => 3R 3 Hydroxytetradecanoyl acyl carrier protein + NADP+  (cytosol)
   Genes: DKZ22_06235 or DKZ22_08980

63. 3R 3 Hydroxypalmitoyl acyl carrier protein hydro lyase
   3R 3 Hydroxytetradecanoyl acyl carrier protein => Trans Tetradec 2 enoyl acyl carrier protein + H2O  (cytosol)
   Genes: ((DKZ22_08955 or LLMG_RS08935_missing) or (lp_1677_missing or DKZ22_08955)) or (DKZ22_08260 or DKZ22_08955 or DKZ22_08995)

64. Fatty acid enoyl isomerase FabM reaction
   Trans Tetradec 2 enoyl acyl carrier protein <=> Cis Tetradec 2 enoyl acyl carrier protein  (cytosol)

65. Tetradecanoyl acyl carrier proteinmalonyl CoA C acyltransferase
   Trans Tetradec 2 enoyl acyl carrier protein + H+ + NADH => NAD+ + Tetradecanoyl acyl carrier protein  (cytosol)
   Genes: DKZ22_09015

66. Tetradecanoyl acyl carrier proteinmalonyl acyl carrier protein C acyltransferase
   H+ + Malonyl acyl carrier protein + Tetradecanoyl acyl carrier protein => 3 Oxohexadecanoyl acp + Acyl carrier protein + CO2  (cytosol)
   Genes: DKZ22_08985

67. 3R 3 Hydroxypalmitoyl acyl carrier proteinNADP oxidoreductase
   3 Oxohexadecanoyl acp + H+ + NADPH => 3R 3 Hydroxypalmitoyl acyl carrier protein + NADP+  (cytosol)
   Genes: DKZ22_06235 or DKZ22_08980

68. 3R 3 Hydroxypalmitoyl acyl carrier protein hydro lyase
   3R 3 Hydroxypalmitoyl acyl carrier protein => Trans Hexadec 2 enoyl acyl carrier protein + H2O  (cytosol)
   Genes: ((LLMG_RS08935_missing or DKZ22_08955) or (lp_1677_missing or DKZ22_08955)) or (DKZ22_08260 or DKZ22_08955 or DKZ22_08995)

69. Fatty acid enoyl isomerase FabM reaction
   Trans Hexadec 2 enoyl acyl carrier protein <=> Cis Hexadec 2 enoyl acyl carrier protein  (cytosol)

70. Hexadecanoyl acyl carrier proteinmalonyl CoA C acyltransferase
   Trans Hexadec 2 enoyl acyl carrier protein + H+ + NADH => Hexadecanoyl acyl carrier protein + NAD+  (cytosol)
   Genes: DKZ22_09015

71. Hexadecanoyl acyl carrier proteinmalonyl acyl carrier protein C acyltransferase
   H+ + Hexadecanoyl acyl carrier protein + Malonyl acyl carrier protein => 3 Oxooctadecanoyl acp + Acyl carrier protein + CO2  (cytosol)
   Genes: DKZ22_08985

72. 3R 3 Hydroxyoctadecanoyl acyl carrier proteinNADP oxidoreductase
   3 Oxooctadecanoyl acp + H+ + NADPH => 3R 3 Hydroxyoctadecanoyl acyl carrier protein + NADP+  (cytosol)
   Genes: DKZ22_06235 or DKZ22_08980

73. 3R 3 Hydroxyoctadecanoyl acyl carrier protein hydro lyase
   3R 3 Hydroxyoctadecanoyl acyl carrier protein => Trans Octadec 2 enoyl acyl carrier protein + H2O  (cytosol)
   Genes: ((LLMG_RS08935_missing or DKZ22_08955) or (lp_1677_missing or DKZ22_08955)) or (DKZ22_08260 or DKZ22_08955 or DKZ22_08995)

74. Octadecanoyl acyl carrier proteinmalonyl CoA C acyltransferase
   Trans Octadec 2 enoyl acyl carrier protein + H+ + NADH => NAD+ + Octadecanoyl acyl carrier protein  (cytosol)
   Genes: DKZ22_09015

75. D-mannitol dehydrogenase
   D-Mannitol + NAD+ <=> D-Fructose + H+ + NADH  (cytosol)
   Genes: DKZ22_06130

76. NADH peroxidase, EC 1.11.1.1
   Hydrogen peroxide + H+ + NADH => 2 H2O + NAD+  (cytosol)
   Genes: DKZ22_04955 or (b0606_missing and DKZ22_11545)
   Rhea 18509, 18510; KEGG R00090; MetaNetX MNXR101879 Closed in the default model.

77. Quinone oxidoreductase
   H+ + NADPH + Ubiquinone-8 => NADP+ + Ubiquinol-8  (cytosol)
   Genes: DKZ22_08525

78. NADH oxidase, EC 1.6.3.1, 1.6.3.3
   H+ + NADH + O2 => Hydrogen peroxide + NAD+  (cytosol)
   Genes: (LLMG_RS08890_missing or DKZ22_04955) or (lp_0760_missing or lp_0766_missing or lp_1925_missing or lp_1941_missing or DKZ22_04955 or lp_1350_missing)
   Rhea 11264, 11265; KEGG R07171; MetaNetX MNXR102010

79. NADH oxidase H2O forming
   2 H+ + 2 NADH + O2 => 2 H2O + 2 NAD+  (cytosol)
   Genes: (DKZ22_04955 or LLMG_RS08890_missing) or (lp_0760_missing or lp_0766_missing or lp_1925_missing or lp_1941_missing or DKZ22_04955 or lp_1350_missing) Closed in the default model.

80. Phosphate propanoyltransferase
   3-Hydroxypropionyl-CoA + Phosphate => 3-Hydroxypropionyl phosphate + CoA  (cytosol)
   Genes: DKZ22_02220

81. Propionate kinase
   3-Hydroxypropionyl phosphate + ADP => 3-Hydroxypropanoate + ATP  (cytosol)
   Genes: DKZ22_02255

82. propanal dehydrogenase (CoA-propanoylating)
   CoA + NAD+ + Propanal <=> H+ + NADH + Propanoyl-CoA  (cytosol)
   Genes: DKZ22_02245

83. propionate kinase
   ADP + Propanoyl phosphate <=> ATP + Propionate (n-C3:0)  (cytosol)
   Genes: DKZ22_02255

84. Peptidoglycan glycosyltransferase
   Undecaprenyl-diphospho-N-acetylmuramoyl-(N-acetylglucosamine)-L-alanyl-D-glutamyl-L-lysyl-D-alanyl-D-alanine => Peptidoglycan + Undecaprenyl diphosphate  (cytosol)
   Genes: (DKZ22_06960 and DKZ22_04045 and DKZ22_01175) or (DKZ22_06960 and DKZ22_04045 and DKZ22_03605)

85. Prenyl transferase
   Farnesyl diphosphate + 4 Isopentenyl diphosphate => All-trans-Heptaprenyl diphosphate + 4 Diphosphate  (cytosol)
   Genes: DKZ22_11000

86. Pyrimidine nucleoside phosphorylase pyrimidine nucleoside
   Phosphate + Pyrimidine nucleoside <=> Pyrimidine + Alpha-D-Ribose 1-phosphate  (cytosol)
   Genes: DKZ22_04880

87. quinate dehydrogenase (pyrroloquinoline-quinone)
   PQQ (Pyrroloquinoline-quinone) oxidized form + Quinate => 3-Dehydroquinate + H+ + PQQ (pyrroloquinoline-quinone) reduced form  (cytosol)
   Genes: DKZ22_06245

88. RNA synthesis lactis specific
   0.66 ATP + 0.2 CTP + 0.32 GTP + 0.4 H2O + 0.22 UTP => 0.01 RNA biosynthesis lactis + 0.4 ADP + 0.4 H+ + 0.4 Phosphate + Diphosphate  (cytosol)

89. sirohydrochlorin cobaltochelatase
   Co2+ + Dihydrosirohydrochlorin => cobalt-precorrin2 + 3 H+  (cytosol)
   Genes: DKZ22_02360

90. Precorrin-2 C20-methyltransferase
   S-Adenosyl-L-methionine + cobalt-precorrin2 => S-Adenosyl-L-homocysteine + Cobalt-precorrin 3 + H+  (cytosol)
   Genes: DKZ22_02365

91. Precorrin-3B C17-methyltransferase (EC 2.1.1.131)
   S-Adenosyl-L-methionine + Cobalt-precorrin 3 => S-Adenosyl-L-homocysteine + Cobalt-precorrin 4  (cytosol)
   Genes: DKZ22_02345

92. Precorrin-4 C11-methyltransferase (EC 2.1.1.133)
   S-Adenosyl-L-methionine + Cobalt-precorrin 4 => S-Adenosyl-L-homocysteine + Cobalt-precorrin 5 + H+  (cytosol)
   Genes: DKZ22_02335

93. Precorrin-6A synthase (deacetylating)
   S-Adenosyl-L-methionine + Cobalt-precorrin 5 + H2O => Acetaldehyde + S-Adenosyl-L-homocysteine + Cobalt-precorrin 6 + H+  (cytosol)
   Genes: DKZ22_02340 or DKZ22_02320

94. Precorrin-6X reductase (EC 1.3.1.54)
   Cobalt-precorrin 6 + H+ + NADPH => Cobalt-dihydro-precorrin 6 + NADP+  (cytosol)
   Genes: DKZ22_02350

95. Precorrin-6Y C5,15-methyltransferase [decarboxylating] E.C. 2.1.1.132
   2 S-Adenosyl-L-methionine + Cobalt-dihydro-precorrin 6 => 2 S-Adenosyl-L-homocysteine + CO2 + Cobalt-precorrin 8 + H+  (cytosol)
   Genes: DKZ22_02325 or DKZ22_02330

96. Precorrin-8X methylmutase (EC 5.4.1.2)
   Cobalt-precorrin 8 => Cobyrinate  (cytosol)
   Genes: DKZ22_02315

97. Cobyrinic acid a,c-diamide synthase (EC 6.3.1.-)
   2 ATP + Cobyrinate + 2 L-Glutamine + 2 H2O => 2 ADP + Cob(II)yrinate a,c diamide + 2 L-Glutamate + 2 H+ + 2 Phosphate  (cytosol)
   Genes: DKZ22_02305

98. thiazole phosphate synthesis
   MPT synthase sulfurylated small subunit MoaD SH [default] + 1-deoxy-D-xylulose 5-phosphate [cytosol] + Glycine [cytosol] + NADP+ [cytosol] => 4-Methyl-5-(2-phosphoethyl)-thiazole [cytosol] + MPT synthase small subunit MoaD [default] + CO2 [cytosol] + 2 H2O [cytosol] + 2 H+ [cytosol] + NADPH [cytosol]
   Genes: DKZ22_06460

99. Thymidine kinase GTPThymidine
   GTP + Thymidine => DTMP + GDP + H+  (cytosol)
   Genes: DKZ22_05965

100. Aromatic amino acid aminotransferase tyrosine
   4-Methyl-2-oxopentanoate + L-Tyrosine <=> 3-(4-Hydroxyphenyl)pyruvate + L-Leucine  (cytosol)
   Genes: DKZ22_08815

101. Aromatic amino acid aminotransferase tyrosine
   (S)-3-Methyl-2-oxopentanoate + L-Tyrosine <=> 3-(4-Hydroxyphenyl)pyruvate + L-Isoleucine  (cytosol)
   Genes: DKZ22_08815 or DKZ22_09255

102. Aromatic amino acid aminotransferase tyrosine
   Phenylpyruvate + L-Tyrosine <=> 3-(4-Hydroxyphenyl)pyruvate + L-Phenylalanine  (cytosol)
   Genes: DKZ22_08815

103. Aromatic amino acid aminotransferase tyrosine
   Indolepyruvate + L-Tyrosine <=> 3-(4-Hydroxyphenyl)pyruvate + L-Tryptophan  (cytosol)
   Genes: DKZ22_08815 or DKZ22_09255

104. Aromatic amino acid aminotransferase phenylalanine
   Indolepyruvate + L-Phenylalanine <=> Phenylpyruvate + L-Tryptophan  (cytosol)
   Genes: DKZ22_08815

105. Aromatic amino acid aminotransferase phenylalanine
   4-Methyl-2-oxopentanoate + L-Phenylalanine <=> L-Leucine + Phenylpyruvate  (cytosol)
   Genes: DKZ22_08815

106. Aromatic amino acid aminotransferase tryptophan
   4-Methyl-2-oxopentanoate + L-Tryptophan <=> Indolepyruvate + L-Leucine  (cytosol)
   Genes: DKZ22_08815

107. Aromatic amino acid aminotransferase tryptophan
   (S)-3-Methyl-2-oxopentanoate + L-Tryptophan <=> L-Isoleucine + Indolepyruvate  (cytosol)
   Genes: DKZ22_08815 or DKZ22_03550

108. Aromatic amino acid aminotransferase phenylalanine
   (S)-3-Methyl-2-oxopentanoate + L-Phenylalanine <=> L-Isoleucine + Phenylpyruvate  (cytosol)
   Genes: DKZ22_08815 or DKZ22_01325

Genes: DKZ22_12425, DKZ22_08640, LLMG_RS08960_missing, DKZ22_06875, DKZ22_05625, lp_1672_missing, DKZ22_08970, DKZ22_03660, DKZ22_02310, DKZ22_02430, DKZ22_02425, DKZ22_01310, DKZ22_07460, DKZ22_02250, DKZ22_05930, DKZ22_02305, DKZ22_04805, lp_1696_missing, DKZ22_00850, DKZ22_05030, DKZ22_02365, DKZ22_02345, DKZ22_02335, DKZ22_02325, DKZ22_02330, DKZ22_02350, DKZ22_02315, DKZ22_02340, DKZ22_02320, lp_1177_missing, lp_1178_missing, DKZ22_00605, DKZ22_00575, lp_1181_missing, lp_1182_missing, lp_1183_missing, lp_1184_missing, lp_1185_missing, lp_1197_missing, DKZ22_09330, DKZ22_08720, lp_1201_missing, lp_1202_missing, lp_1203_missing, lp_1204_missing, lp_1205_missing, DKZ22_09395, lp_1215_missing, lp_1216_missing, lp_1220_missing, lp_1221_missing, lp_1222_missing, lp_1224_missing, lp_1225_missing, lp_1226_missing, lp_1227_missing, lp_2099_missing, lp_2100_missing, lp_2101_missing, lp_2102_missing, lp_2103_missing, lp_2104_missing, lp_2106_missing, lp_2107_missing, lp_2108_missing, DKZ22_02775, LLMG_RS12135_missing, DKZ22_08315, DKZ22_05070, LLMG_RS06170_missing, DKZ22_06885, DKZ22_06890, DKZ22_06900, lp_2017_missing, lp_1406_missing, DKZ22_07115, DKZ22_01455, DKZ22_09015, DKZ22_10995, DKZ22_08245, DKZ22_08240, DKZ22_06380, DKZ22_00765, lp_1731_missing, DKZ22_06335, lp_0826_missing, DKZ22_00265, DKZ22_00270, DKZ22_00260, LLMG_RS00930_missing, DKZ22_03555, DKZ22_08955, LLMG_RS08935_missing, lp_1677_missing, DKZ22_08260, DKZ22_08995, DKZ22_06235, DKZ22_08980, DKZ22_06370, DKZ22_08985, DKZ22_06130, DKZ22_04955, b0606_missing, DKZ22_11545, DKZ22_08525, LLMG_RS08890_missing, lp_0760_missing, lp_0766_missing, lp_1925_missing, lp_1941_missing, lp_1350_missing, DKZ22_02220, DKZ22_02245, DKZ22_02255, DKZ22_06960, DKZ22_04045, DKZ22_01175, DKZ22_03605, DKZ22_06290, DKZ22_03390, DKZ22_11000, DKZ22_04880, DKZ22_06245, DKZ22_02360, DKZ22_06460, DKZ22_05965, DKZ22_01190, DKZ22_08815, DKZ22_01325, DKZ22_03550, DKZ22_09255